Ubiquinone synthesis in Homo sapiens
Subsystem of O_786 (SysBioChalmers/EnzymeConstrained_humanModels), a genome-scale metabolic model of Homo sapiens. It holds 9 reactions and 3 genes.

1. 3- (4-Hydroxyphenyl-)Lactate Formation (34HPLFM), EC 1.1.1.222, 1.1.1.237
   4-hydroxyphenylpyruvate + H+ + NADH => NAD+ + 4-hydroxyphenyllactate  (mitochondria)
   Evidence: PMID 11583838, 12232327

2. 4-Hydroxycinnamate Formation (T4HCINNMFM), EC 4.2.1.-
   4-hydroxyphenyllactate => H2O + 4-coumarate  (mitochondria)
   Evidence: PMID 11583838, 12232327

3. P-Coumaroyl Coenzyme A Formation (COUCOAFm), EC 6.2.1.12
   ATP + CoA + 4-coumarate => AMP + PPi + 4-coumaroyl-CoA  (mitochondria)
   Evidence: PMID 11583838, 12232327

4. 4-Hydroxybenzoyl Coenzyme A Formation (4HBZCOAFm)
   CoA + H2O + NAD+ + 4-coumaroyl-CoA => acetyl-CoA + H+ + NADH + 4-hydroxybenzoyl-CoA  (mitochondria)
   Evidence: PMID 11583838, 12232327

5. 4-Hydroxybenzoate Formation (4HBZFm), EC 3.1.2.23
   H2O + 4-hydroxybenzoyl-CoA => 4-hydroxybenzoate + CoA + H+  (mitochondria)
   Evidence: PMID 11583838, 12232327

6. Ubiquinone Biosynthesis Monooxgenase Coq6 (COQ6m)
   2-methoxy-6-(all-trans-decaprenyl)phenol + O2 => H2O + 2-Decaprenyl-6-Methoxy-1,4-Benzoquinone  (mitochondria)
   Genes: COQ6
   Evidence: PMID 11051212, 1965190, 7380842

7. Ubiquinone Biosynthesis Methyltransferase Coq5 (COQ5m)
   SAM + 2-Decaprenyl-6-Methoxy-1,4-Benzoquinone => H+ + SAH + 2-Decaprenyl-6-Methoxy-3-Methyl-1,4-Benzoquinone  (mitochondria)
   Evidence: PMID 10777520, 1965190, 7380842

8. Ubiquinone Biosynthesis Coq7 (COQ7m), EC 3.1.1.1
   H+ + NADPH + O2 + 2-Decaprenyl-6-Methoxy-3-Methyl-1,4-Benzoquinone => H2O + NADP+ + 2-Decaprenyl-5-Hydroxy-6-Methoxy-3-Methyl-1,4-Benzoquinone  (mitochondria)
   Genes: COQ7
   Evidence: PMID 11051212, 1965190, 7380842

9. Methyltransferase Coq3 (COQ3m)
   SAM + 2-Decaprenyl-5-Hydroxy-6-Methoxy-3-Methyl-1,4-Benzoquinone => H+ + SAH + ubiquinone  (mitochondria)
   Genes: COQ3
   Evidence: PMID 10777520, 11051212, 1965190, 7380842